One subsystem of AGORA2 Staphylococcus aureus M0350, a genome-scale metabolic model of Staphylococcus aureus M0350, version 2.01: 10 reactions and 10 genes.

1. glutamate-1-semialdehyde aminotransferase, EC 5.4.3.8
   L-Glutamate 1-semialdehyde ⇌ 5-Amino-4-oxopentanoate  (cytosol)
   Genes: UGU_RS16390 or UGU_RS15260

2. Porphobilinogen Synthase, EC 4.2.1.24
   2 5-Amino-4-oxopentanoate → 2 Water + proton + Porphobilinogen  (cytosol)
   Genes: UGU_RS15265

3. Hydroxymethylbilane Synthase, EC 2.5.1.61, 4.3.1.8
   Water + 4 Porphobilinogen → Hydroxymethylbilane + 4 Ammonium  (cytosol)
   Genes: UGU_RS15275

4. Uroporphyrinogen-Iii Synthase, EC 4.2.1.75
   Hydroxymethylbilane → Water + Uroporphyrinogen III  (cytosol)
   Genes: UGU_RS15270

5. Uroporphyrinogen Decarboxylase (Uroporphyrinogen Iii), EC 4.1.1.37
   4 proton + Uroporphyrinogen III → 4 Carbon dioxide + Coproporphyrinogen III  (cytosol)
   Genes: UGU_RS16095

6. Coproporphyrinogen Oxidase (O2 Required), EC 1.3.3.3
   Coproporphyrinogen III + 2 proton + O2 → 2 Carbon dioxide + 2 Water + Protoporphyrinogen IX  (cytosol)
   Genes: UGU_RS14865

7. protoporphyrin hydrolase, EC 1.3.3.4
   3 O2 + 2 Protoporphyrinogen IX → 6 Water + 2 Protoporphyrin  (cytosol)
   Genes: UGU_RS16085

8. Ferrochelatase, Cytosol
   Fe2+ + Protoporphyrin → 2 proton + Protoheme  (cytosol)
   Genes: UGU_RS16090

9. Heme O synthase, EC 2.5.1.-
   Farnesyl diphosphate + Water + Protoheme → Heme O + Diphosphate  (cytosol)
   Genes: UGU_RS12255

10. uroporphyrinogen decarboxylase (uroporphyrinogen I), EC 4.1.1.37
   UroporphyrinogenI + 4 proton → 4 Carbon dioxide + Coproporphyrinogen I  (cytosol)
   Genes: UGU_RS16095

Genes: UGU_RS14865, UGU_RS16090, UGU_RS16390, UGU_RS15260, UGU_RS12255, UGU_RS15275, UGU_RS15265, UGU_RS16085, UGU_RS15270, UGU_RS16095

Subsystem: Heme synthesis